One subsystem of Path2Models BMID000000142708, a genome-scale metabolic model of Oligotropha carboxidovorans (strain ATCC 49405 / DSM 1227 / OM5): 27 reactions and 18 genes.
The model assigns no subsystems; reactions are grouped by the KEGG pathway of their KEGG reaction, so a group may be only a fragment of its pathway. Arrows are two-way because the pipeline did not curate directions.

- 2 H(+) + succinate(2-) + NADPH ⇌ 4-oxobutanoate + H2O + NADP(+) in the intracellular. Succinate-semialdehyde:NADP+ oxidoreductase (EC 1.2.1.16, 1.2.1.79), encoded by OCA5_c10270 or MetaCyc_GJPZ_1027_MONOMER. KEGG R00714.
- 2 H(+) + NADH(2-) + succinate(2-) ⇌ 4-oxobutanoate + H2O + NAD(+) in the intracellular. Succinate-semialdehyde:NAD+ oxidoreductase (EC 1.2.1.16, 1.2.1.24), encoded by OCA5_c10270. KEGG R00713.
- 3,4-dihydroxyphenylethyleneglycol + NAD(+) ⇌ H(+) + NADH(2-) + 3,4-dihydroxymandelaldehyde in the intracellular. 3,4-dihydroxyphenylethyleneglycol:NAD+ oxidoreductase (EC 1.1.1.1), encoded by OCA5_c12230 or OCA5_c12500 or OCA5_c22750 or MetaCyc_GJPZ_1250_MONOMER or MetaCyc_GJPZ_1555_MONOMER or MetaCyc_GJPZ_1684_MONOMER or MetaCyc_GJPZ_2275_MONOMER. KEGG R04880.
- H(+) + H2O + dioxygen + noradrenaline ⇌ H(+) + NH4(+) + 3,4-dihydroxymandelaldehyde + hydrogen peroxide in the intracellular. 4-[(1R)-2-Amino-1-hydroxyethyl]-1,2-benzenediol:oxygen oxidoreductase(deaminating)(flavin-containing) (EC 1.4.3.4), encoded by OCA5_c02180. KEGG R02532.
- H2O + R-adrenaline + dioxygen ⇌ 3,4-dihydroxymandelaldehyde + hydrogen peroxide + methylammonium in the intracellular. 4-[(1R)-1-Hydroxy-2-(methylamino)ethyl]-1,2-benzenediol:oxygen oxidoreductase(deaminating)(flavin-containing) (EC 1.4.3.4), encoded by OCA5_c02180. KEGG R02919.
- H(+) + H(+) + NADH(2-) + 3,4-dihydroxymandelate ⇌ 3,4-dihydroxymandelaldehyde + H2O + NAD(+) in the intracellular. 3,4-Dihydroxymandelaldehyde:NAD+ oxidoreductase (EC 1.2.1.3, 1.2.1.5), encoded by MetaCyc_GJPZ_2863_MONOMER. KEGG R04882.
- H(+) + NADH(2-) + (4-hydroxyphenyl)acetaldehyde ⇌ 2-(4-hydroxyphenyl)ethanol + NAD(+) in the intracellular. 4-Hydroxyphenylethanol:NAD+ oxidoreductase (EC 1.1.1.1, 1.1.1.90), encoded by MetaCyc_GJPZ_1250_MONOMER or MetaCyc_GJPZ_1555_MONOMER or MetaCyc_GJPZ_1684_MONOMER or MetaCyc_GJPZ_2275_MONOMER. KEGG R04304.
- 2 H(+) + NADH(2-) + (3,4-dihydroxyphenyl)acetate ⇌ 3,4-dihydroxyphenylacetaldehyde + H2O + NAD(+) in the intracellular. 3,4-Dihydroxyphenylacetaldehyde:NAD+ oxidoreductase (EC 1.2.1.29, 1.2.1.3, 1.2.1.5), encoded by MetaCyc_GJPZ_2863_MONOMER. KEGG R03300.
- H2O + dopamine + dioxygen ⇌ 3,4-dihydroxyphenylacetaldehyde + NH4(+) + hydrogen peroxide in the intracellular. 4-(2-Aminoethyl)-1,2-benzenediol:oxygen oxidoreductase(deaminating)(flavin-containing) (EC 1.4.3.21, 1.4.3.4, 1.4.3.6, 1.4.9.2), encoded by OCA5_c02180. KEGG R04300.
- H2O + dioxygen + L-Normetanephrine ⇌ NH4(+) + 3-methoxy-4-hydroxyphenylglycolaldehyde + hydrogen peroxide in the intracellular. L-Normetanephrine:oxygen oxidoreductase (deaminating) (copper-containing) (EC 1.4.3.4), encoded by OCA5_c02180. KEGG R04893.
- H(+) + H2O + dioxygen + Metanephrine ⇌ H(+) + 3-methoxy-4-hydroxyphenylglycolaldehyde + hydrogen peroxide + methylammonium in the intracellular. L-Metanephrine:oxygen oxidoreductase (deaminating) (flavin-containing) (EC 1.4.3.4), encoded by OCA5_c02180. KEGG R04894.
- 2 H(+) + NADH(2-) + vanillylmandelate ⇌ 3-methoxy-4-hydroxyphenylglycolaldehyde + H2O + NAD(+) in the intracellular. 3-Methoxy-4-hydroxyphenylglycolaldehyde:NAD+ oxidoreductase (EC 1.2.1.3, 1.2.1.5), encoded by MetaCyc_GJPZ_2863_MONOMER. KEGG R04891.
- 2 H(+) + NADH(2-) + (3E)-5-oxopent-3-ene-1,2,5-tricarboxylate ⇌ 5-Carboxymethyl-2-hydroxymuconic semialdehyde + H2O + NAD(+) in the intracellular. 5-carboxymethyl-2-hydroxymuconic-semialdehyde:NAD+ oxidoreductase (EC 1.1.1.312, 1.2.1.45, 1.2.1.60), encoded by MetaCyc_GJPZ_1027_MONOMER. KEGG R04418.
- H(+) + 5-Carboxymethyl-2-hydroxymuconic semialdehyde ⇌ dioxygen + (3,4-dihydroxyphenyl)acetate in the intracellular. 3,4-Dihydroxyphenylacetate:oxygen 2,3-oxidoreductase (decyclizing) (EC 1.13.11.15), no gene assigned. KEGG R03303.
- H2O + 3-methoxytyramine + dioxygen ⇌ NH4(+) + hydrogen peroxide + (4-hydroxy-3-methoxyphenyl)acetaldehyde in the intracellular. 3-Methoxytyramine:oxygen oxidoreductase (deaminating) (copper-containing) (EC 1.4.3.4), encoded by OCA5_c02180. KEGG R04890.
- H2O + dioxygen + tyramine ⇌ NH4(+) + hydrogen peroxide + (4-hydroxyphenyl)acetaldehyde in the intracellular. Tyramine:oxygen oxidoreductase(deaminating)(flavin-containing) (EC 1.4.3.21, 1.4.3.22, 1.4.3.4, 1.4.3.6, 1.4.9.2), encoded by OCA5_c02180. KEGG R02382.
- H(+) + H2O + dioxygen + L-tyrosine zwitterion ⇌ H(+) + NH4(+) + 3-(4-hydroxyphenyl)pyruvate + hydrogen peroxide in the intracellular. L-Tyrosine:oxygen oxidoreductase (deaminating) (EC 1.4.3.2), encoded by OCA5_c09360 or OCA5_c31790. KEGG R00729.
- 2-oxoglutarate + L-tyrosine zwitterion ⇌ 3-(4-hydroxyphenyl)pyruvate + L-glutamate in the intracellular. L-tyrosine:2-oxoglutarate aminotransferase (EC 2.6.1.1, 2.6.1.5, 2.6.1.57, 2.6.1.9), encoded by OCA5_c09360 or OCA5_c31790. KEGG R00734.
- pyruvate + L-tyrosine zwitterion ⇌ 3-(4-hydroxyphenyl)pyruvate + L-alanine zwitterion in the intracellular. L-tyrosine:pyruvate aminotransferase (EC 2.6.1.58), encoded by OCA5_c09360 or OCA5_c31790. KEGG R09254.
- CO(2) + homogentisate ⇌ 3-(4-hydroxyphenyl)pyruvate + dioxygen in the intracellular. 4-Hydroxyphenylpyruvate:oxygen oxidoreductase (hydroxylating,decarboxylating) (EC 1.13.11.27), no gene assigned. KEGG R02521.
- H(+) + 3-maleylpyruvate ⇌ dioxygen + 2,5-dihydroxybenzoate in the intracellular. Gentisate:oxygen 1,2-oxidoreductase (decyclizing) (EC 1.13.11.4), encoded by OCA5_c01520. KEGG R02656.
- H(+) + 4-maleylacetoacetate ⇌ homogentisate + dioxygen in the intracellular. Homogentisate:oxygen 1,2-oxidoreductase (decyclizing) (EC 1.13.11.5), no gene assigned. KEGG R02519.
- 4-oxobutanoate + pyruvate ⇌ 4-hydroxy-2-ketopimelate in the intracellular. 4-hydroxy-2-oxo-heptandioate succinate semialdehyde-lyase (pyruvate-forming) (EC 4.1.2.-, 4.1.2.n4), no gene assigned. KEGG R01645, R01647.
- 2-oxohept-3-enedioate + H2O ⇌ 4-hydroxy-2-ketopimelate in the intracellular. R04895 (EC 4.2.1.-), no gene assigned. KEGG R04895, R06897.
- H2O + 3-fumarylpyruvate ⇌ H(+) + pyruvate + fumarate(2-) in the intracellular. 3-fumarylpyruvate fumarylhydrolase (EC 3.7.1.-, 3.7.1.20, 3.7.1.5), encoded by OCA5_c26490. KEGG R01085.
- H2O + 4-fumarylacetoacetate(2-) ⇌ H(+) + acetoacetate + fumarate(2-) in the intracellular. 4-fumarylacetoacetate fumarylhydrolase (EC 3.7.1.2), encoded by MetaCyc_GJPZ_1504_MONOMER or MetaCyc_GJPZ_1789_MONOMER or MetaCyc_GJPZ_2649_MONOMER. KEGG R01364.
- 4-maleylacetoacetate ⇌ 4-fumarylacetoacetate(2-) in the intracellular. 4-Maleylacetoacetate cis-trans-isomerase (EC 5.2.1.2), no gene assigned. KEGG R03181.

Subsystem: Tyrosine metabolism